# Cardiolipin Biosynthesis CL(13:0/i-13:0/i-19:0/i-21:0) (SMP0197355)

Organism: Homo sapiens
Category: Metabolite Pathway / Metabolic

## Summary
Cardiolipin (CL) is an important component of the inner mitochondrial membrane where it constitutes about 20% of the total lipid composition. It is essential for the optimal function of numerous enzymes that are involved in mitochondrial energy metabolism (Wikipedia). Cardiolipin biosynthesis occurs mainly in the mitochondria, but there also exists an alternative synthesis route for CDP-diacylglycerol that takes place in the endoplasmic reticulum. This second route may supplement this pathway. All membrane-localized enzymes are coloured dark green in the image. First, dihydroxyacetone phosphate (or glycerone phosphate) from glycolysis is used by the cytosolic enzyme glycerol-3-phosphate dehydrogenase [NAD(+)] to synthesize sn-glycerol 3-phosphate. Second, the mitochondrial outer membrane enzyme glycerol-3-phosphate acyltransferase esterifies an acyl-group to the sn-1 position of sn-glycerol 3-phosphate to form 1-acyl-sn-glycerol 3-phosphate (lysophosphatidic acid or LPA). Third, the enzyme 1-acyl-sn-glycerol-3-phosphate acyltransferase converts LPA into phosphatidic acid (PA or 1,2-diacyl-sn-glycerol 3-phosphate) by esterifying an acyl-group to the sn-2 position of the glycerol backbone. PA is then transferred to the inner mitochondrial membrane to continue cardiolipin synthesis. Fourth, magnesium-dependent phosphatidate cytidylyltransferase catalyzes the conversion of PA into CDP-diacylglycerol. Fifth, CDP-diacylglycerol--glycerol-3-phosphate 3-phosphatidyltransferase synthesizes phosphatidylglycerophosphate (PGP). Sixth, phosphatidylglycerophosphatase and protein-tyrosine phosphatase dephosphorylates PGP to form phosphatidylglycerol (PG). Last, cardiolipin synthase catalyzes the synthesis of cardiolipin by transferring a phosphatidyl group from a second CDP-diacylglycerol to PG. It requires a divalent metal cation cofactor.

## Proteins
Glycerol-3-phosphate dehydrogenase [NAD(+)], cytoplasmic (GPD1, P21695); 1-Acyl-sn-glycerol-3-phosphate acyltransferase epsilon (AGPAT5, Q9NUQ2); Phosphatidate cytidylyltransferase 2 (CDS2, O95674); CDP-diacylglycerol--glycerol-3-phosphate 3-phosphatidyltransferase, mitochondrial (PGS1, Q32NB8); Phosphatidylglycerophosphatase and protein-tyrosine phosphatase 1 (PTPMT1, Q8WUK0); Cardiolipin synthase (CRLS1, Q9UJA2); Glycerol-3-phosphate acyltransferase

## Genes in the diagram
GPAM

## Metabolites
CDP-DG(i-19:0/i-21:0); Coenzyme A; Cytidine monophosphate; Cytidine triphosphate; Dihydroxyacetone phosphate; Glycerol 3-phosphate; Hydrogen Ion; Isotridecanoyl-CoA; NAD; NADH; PG(16:0/16:0); Phosphate; Pyrophosphate; Tridecanoyl-CoA; Water

## Reactions among these elements
1. Dihydroxyacetone phosphate + NADH => Glycerol 3-phosphate + NAD; catalyst: Glycerol-3-phosphate dehydrogenase [NAD(+)], cytoplasmic (GPD1)

## References
PMID 16678169, PMID 21173190, PMID 22409430, PMID 18238778, PMID 16460752, PMID 24549054, PMID 7772607, PMID 14702039, PMID 17974005